Shewanella_sp._MR-4_SEED_model (yw595/SEED): Thiamin biosynthesis
Organism: Shewanella sp.
5 reactions and 3 genes.

- H2O + AIR ⇌ 0.5 O2 + Phosphate + 2 H+ + Glycolaldehyde + Toxopyrimidine in the cytosol. 4-amino-5-hydroxymethyl-2-methylpyrimidine synthetase, encoded by peg.1791.
- ATP + Toxopyrimidine ⇌ ADP + 4-Amino-5-phosphomethyl-2-methylpyrimidine in the cytosol. ATP:4-amino-5-hydroxymethyl-2-methylpyrimidine 5-phosphotransferase (EC 2.7.1.49), encoded by peg.1792.
- ATP + 4-Amino-5-phosphomethyl-2-methylpyrimidine ⇌ ADP + 4-Amino-2-methyl-5-diphosphomethylpyrimidine in the cytosol. ATP:4-amino-2-methyl-5-phosphomethylpyrimidine phosphotransferase (EC 2.7.4.7), encoded by peg.1792.
- H+ + 4-Methyl-5--2-phosphoethyl-thiazole + 4-Amino-2-methyl-5-diphosphomethylpyrimidine ⇌ PPi + Thiamine phosphate in the cytosol. 2-Methyl-4-amino-5-hydroxymethylpyrimidine-diphosphate:4-methyl-5- (EC 2.5.1.3), encoded by peg.1792.
- ATP + Thiamine phosphate ⇌ ADP + TPP in the cytosol. ATP:thiamin-phosphate phosphotransferase (EC 2.7.4.16), encoded by peg.1050.

Genes: peg.1791, peg.1792, peg.1050